One subsystem of Hyphomicrobium-nitrativorans (paromita98/RECONSTRUCTION-OF-GENOME-SCALE-METABOLIC-MODEL), a genome-scale metabolic model of Hyphomicrobium nitrativorans: 4 reactions and 2 genes.

1. hydrogen-peroxide:hydrogen-peroxide oxidoreductase, EC 1.11.1.6, 1.11.1.21
   2 H2O2 -> 2 H2O + O2  (cytosol)
   Genes: NC_022997_1_3095298_3097478

2. methanol:hydrogen-peroxide oxidoreductase, EC 1.11.1.6, 1.11.1.21
   H2O2 + Methanol -> 2 H2O + Formaldehyde  (cytosol)
   Genes: NC_022997_1_3095298_3097478

3. Hydorogen-peroxide:hydrogen-peroxide oxidoreductase, EC 1.11.1.6, 1.11.1.21
   4 O2 + 2 3-Hydroxyanthranilate -> 2 H+ + 2 H2O2 + 2 O2- + Cinnavalininate  (cytosol)
   Genes: NC_022997_1_3095298_3097478

4. Superoxide:superoxide oxidoreductase, EC 1.15.1.1
   2 H+ + 2 O2- -> H2O2 + O2  (cytosol)
   Genes: NC_022997_1_1612416_1611808

Subsystem: superoxide radicals degradation